Slividans (jrvalverde/adyn): Arginine and Proline Metabolism
Organism: Streptomyces coelicolor A3(2)
37 reactions and 45 genes.

1. acetylornithine transaminase (ACOTA), EC 2.6.1.11
   2-Oxoglutarate + N2-Acetyl-L-ornithine ⇌ L-Glutamate + N-Acetyl-L-glutamate 5-semialdehyde  (cytoplasm)
   Genes: SCO1577

2. N-acetyl-g-glutamyl-phosphate reductase (AGPR), EC 1.2.1.38
   Nicotinamide adenine dinucleotide phosphate + Phosphate + N-Acetyl-L-glutamate 5-semialdehyde ⇌ Nicotinamide adenine dinucleotide phosphate - reduced + H+ + N-Acetyl-L-glutamyl 5-phosphate  (cytoplasm)
   Genes: SCO1580

3. N-acetylglutamate synthase (ACGS), EC 2.3.1.1
   Acetyl-CoA + L-Glutamate → Coenzyme A + H+ + N-Acetyl-L-glutamate  (cytoplasm)
   Genes: SCO1579 or SCO3376

4. acetylglutamate kinase (ACGK), EC 2.7.2.8
   ATP + N-Acetyl-L-glutamate → ADP + N-Acetyl-L-glutamyl 5-phosphate  (cytoplasm)
   Genes: SCO1578

5. ornithine transacetylase (ORNTAC), EC 2.3.1.35
   L-Glutamate + N2-Acetyl-L-ornithine ⇌ N-Acetyl-L-glutamate + Ornithine  (cytoplasm)
   Genes: SCO1579

6. ornithine carbamoyltransferase (irreversible) (OCBTi), EC 2.1.3.3
   Carbamoyl phosphate + Ornithine → H+ + Phosphate + L-Citrulline  (cytoplasm)
   Genes: SCO5976

7. argininosuccinate synthase (ARGSS), EC 6.3.4.5
   L-Aspartate + ATP + L-Citrulline → H+ + AMP + Diphosphate + N(omega)-(L-Arginino)succinate  (cytoplasm)
   Genes: SCO7036

8. argininosuccinate lyase (ARGSL), EC 4.3.2.1
   N(omega)-(L-Arginino)succinate ⇌ L-Arginine + Fumarate  (cytoplasm)
   Genes: SCO1570

9. Arginine Deiminase (ARGD), EC 3.5.3.6
   H2O + L-Arginine → Ammonium + L-Citrulline  (cytoplasm)
   Genes: SCO0613 or SCO5975

10. Ornithine Decarboxylase (ORNDC), EC 4.1.1.17
   H+ + Ornithine → CO2 + Putrescine  (cytoplasm)
   Genes: SCO6035

11. Putrescine Transaminase (PTRCTA), EC 2.6.1.29
   2-Oxoglutarate + Putrescine → L-Glutamate + 4-Aminobutanal  (cytoplasm)
   Genes: SCO1284

12. Aminobutyraldehyde dehydrogenase (ABUTD), EC 1.2.1.19
   H2O + Nicotinamide adenine dinucleotide + 4-Aminobutanal → 2 H+ + Nicotinamide adenine dinucleotide - reduced + 4-Aminobutanoate  (cytoplasm)
   Genes: SCO5657 or SCO5666

13. 4-aminobutyrate transaminase (ABTA), EC 2.6.1.19
   2-Oxoglutarate + 4-Aminobutanoate → L-Glutamate + Succinic semialdehyde  (cytoplasm)
   Genes: SCO5676 or SCO7034

14. glutamate 5-kinase (GLU5K), EC 2.7.2.11
   L-Glutamate + ATP → ADP + L-Glutamate 5-phosphate  (cytoplasm)
   Genes: SCO2587

15. glutamate-5-semialdehyde dehydrogenase (G5SD), EC 1.2.1.41
   Nicotinamide adenine dinucleotide phosphate - reduced + H+ + L-Glutamate 5-phosphate → Nicotinamide adenine dinucleotide phosphate + Phosphate + L-Glutamate 5-semialdehyde  (cytoplasm)
   Genes: SCO2585

16. L-glutamate 5-semialdehyde dehydratase (spontaneous) (G5SADs)
   L-Glutamate 5-semialdehyde → H+ + H2O + 1-Pyrroline-5-carboxylate  (cytoplasm)
   Genes: none (spontaneous)

17. 1-pyrroline-5-carboxylate dehydrogenase (P5CD), EC 1.5.1.12
   2 H2O + Nicotinamide adenine dinucleotide + 1-Pyrroline-5-carboxylate → H+ + Nicotinamide adenine dinucleotide - reduced + L-Glutamate  (cytoplasm)
   Genes: SCO5520

18. pyrroline-5-carboxylate reductase (P5CR), EC 1.5.1.2
   Nicotinamide adenine dinucleotide phosphate - reduced + 2 H+ + 1-Pyrroline-5-carboxylate → Nicotinamide adenine dinucleotide phosphate + L-Proline  (cytoplasm)
   Genes: SCO3337

19. Proline dehydrogenase (PROD2), EC 1.5.99.8
   L-Proline + Flavin adenine dinucleotide oxidized → H+ + 1-Pyrroline-5-carboxylate + Flavin adenine dinucleotide reduced  (cytoplasm)

20. L-Glutamate 5-semialdehyde:NAD+ oxidoreductase (PUTA3), EC 1.5.1.12
   H2O + Nicotinamide adenine dinucleotide + L-Glutamate 5-semialdehyde → 2 H+ + Nicotinamide adenine dinucleotide - reduced + L-Glutamate  (cytoplasm)
   Genes: SCO5520

21. succinate-semialdehyde dehydrogenase (NADP) (SSALy), EC 1.2.1.16
   Nicotinamide adenine dinucleotide phosphate + H2O + Succinic semialdehyde → Nicotinamide adenine dinucleotide phosphate - reduced + 2 H+ + Succinate  (cytoplasm)
   Genes: SCO1204 or SCO4780 or SCO7035

22. ornithine transaminase (ORNTA), EC 2.6.1.13
   2-Oxoglutarate + Ornithine → L-Glutamate + L-Glutamate 5-semialdehyde  (cytoplasm)
   Genes: SCO1223

23. adenosylmethionine decarboxylase (ADMDC), EC 4.1.1.50
   H+ + S-Adenosyl-L-methionine → CO2 + S-Adenosylmethioninamine  (cytoplasm)

24. aminopropylcadaverine synthase (APCS), EC 2.5.1.16
   S-Adenosylmethioninamine + 1,5-Diaminopentane → H+ + 5-Methylthioadenosine + N-3-aminopropyl-1,5-diaminopentane  (cytoplasm)
   Genes: SCO3655 or SCO2455

25. methylthioadenosine nucleosidase (MTAN), EC 3.2.2.16
   H2O + 5-Methylthioadenosine → Adenine + 5-Methylthio-D-ribose  (cytoplasm)
   Genes: SCO5431

26. agmatine deiminase (AGMD), EC 3.5.3.12
   H2O + Agmatine → Ammonium + N-Carbamoylputrescine  (cytoplasm)
   Genes: SCO5527

27. N-carbamoylputrescine amidase (CPTRCA), EC 3.5.1.53
   2 H+ + H2O + N-Carbamoylputrescine → CO2 + Ammonium + Putrescine  (cytoplasm)
   Genes: SCO6414

28. agmatinase (AGMT), EC 3.5.3.11
   H2O + Agmatine → Putrescine + Urea  (cytoplasm)
   Genes: SCO2770

29. urease (UREA), EC 3.5.1.5
   2 H+ + H2O + Urea → CO2 + 2 Ammonium  (cytoplasm)
   Genes: (SCO1234 and SCO1235 and SCO1236) or (SCO5525 and SCO5526)

30. aminopeptidase (pro-gly) (AMPTASEPG), EC 3.4.11.2
   H2O + L-Prolinylglycine → Glycine + L-Proline  (cytoplasm)
   Genes: SCO2018 or SCO2635 or SCO2643

31. carbamoyl-phosphate synthase (glutamine-hydrolysing) (CBPS), EC 6.3.5.5
   H2O + 2 ATP + L-Glutamine + Bicarbonate → 2 H+ + L-Glutamate + 2 ADP + Phosphate + Carbamoyl phosphate  (cytoplasm)
   Genes: SCO1483 and SCO1484

32. L-hydroxyproline reductase (NADP) (HPROb), EC 1.5.1.2
   Nicotinamide adenine dinucleotide phosphate - reduced + 2 H+ + L-1-Pyrroline-3-hydroxy-5-carboxylate → Nicotinamide adenine dinucleotide phosphate + trans-4-Hydroxy-L-proline  (cytoplasm)
   Genes: SCO3337

33. L-1-pyrroline-3-hydroxy-5-carboxylate dehydrogenase (PHCD), EC 1.5.1.12
   2 H2O + Nicotinamide adenine dinucleotide + L-1-Pyrroline-3-hydroxy-5-carboxylate → H+ + Nicotinamide adenine dinucleotide - reduced + L-erythro-4-Hydroxyglutamate  (cytoplasm)
   Genes: SCO5520

34. L-erythro-4-Hydroxyglutamate:2-oxoglutarate aminotransferase (EHGLAT), EC 2.6.1.1
   2-Oxoglutarate + L-erythro-4-Hydroxyglutamate → L-Glutamate + 4-Hydroxy-2-oxoglutarate  (cytoplasm)
   Genes: SCO4645 or SCO3658

35. 2-dehydro-3-deoxy-phosphogluconate aldolase (DDPGA), EC 4.1.2.16
   4-Hydroxy-2-oxoglutarate ⇌ Pyruvate + Glyoxylate  (cytoplasm)
   Genes: SCO0852 or SCO2298 or SCO3495

36. L-1-Pyrroline-3-hydroxy-5-carboxylate spontaneous conversion to L-4-Hydroxyglutamate semialdehyde (PHCHGS)
   H+ + H2O + L-1-Pyrroline-3-hydroxy-5-carboxylate ⇌ L-4-Hydroxyglutamate semialdehyde  (cytoplasm)
   Genes: none (spontaneous)

37. L-4-hydroxyglutamate semialdehyde dehydrogenase (4HGLSD), EC 1.5.1.12
   H2O + Nicotinamide adenine dinucleotide + L-4-Hydroxyglutamate semialdehyde → 2 H+ + Nicotinamide adenine dinucleotide - reduced + L-erythro-4-Hydroxyglutamate  (cytoplasm)
   Genes: SCO5520

Genes: SCO5520, SCO5676, SCO7034, SCO5657, SCO5666, SCO1578, SCO1579, SCO3376, SCO1577, SCO5527, SCO2770, SCO1580, SCO2018, SCO2635, SCO2643, SCO3655, SCO2455, SCO0613, SCO5975, SCO1570, SCO7036, SCO1483, SCO1484, SCO6414, SCO0852, SCO2298, SCO3495, SCO4645, SCO3658, SCO2585, SCO2587, SCO3337, SCO5431, SCO5976, SCO6035, SCO1223, SCO1284, SCO1204, SCO4780, SCO7035, SCO1234, SCO1235, SCO1236, SCO5525, SCO5526